Cofactor and Prosthetic Group Metabolism in an organism or community that the file does not name
Subsystem of YT_bin_42_pep (JianfengLiu1/Biohydrogen_GEMs_iMeta), a genome-scale metabolic model of an organism or community that the file does not name. It holds 20 reactions and 15 genes.
The model file names no subsystems; reactions are grouped by the subsystem or pathway that their identifiers have in BiGG, VMH, KEGG or MetaCyc, so a group may be only a fragment of its pathway.

1. 4-Hydroxy-L-threonine synthase (4HTHRS_1)
   H2O + O-Phospho-4-hydroxy-L-threonine → 4-Hydroxy-L-threonine + Phosphate  (cytosol)
   Genes: YT_bin_42_GM000617

2. ATP:GTP 3'-diphosphotransferase (GTPDPK_1), EC 2.7.6.5
   ATP + GTP → AMP + Guanosine 3'-diphosphate 5'-triphosphate + H+  (cytosol)
   Genes: YT_bin_42_GM000877

3. Lipoate-ATP adenylate transferase (LIPATPT_2)
   ATP + H+ + Lipoate → Lipoyl-AMP + Diphosphate  (cytosol)
   Genes: YT_bin_42_GM001395

4. Mevalonate kinase (atp) (MEVK1_1)
   ATP + R Mevalonate → R 5 Phosphomevalonate + ADP + H+  (cytosol)
   Genes: YT_bin_42_GM001210

5. Nicotinamide ribonucleotide phosphohydrolase (NMNHYD_1)
   H2O + NMN → Phosphate + N Ribosylnicotinamide  (cytosol)
   Genes: YT_bin_42_GM000035

6. Nucleotide phosphatase (NP1_1)
   Nicotinate D-ribonucleoside + Phosphate ⇌ Nicotinate + Alpha-D-Ribose 1-phosphate + H+  (cytosol)

7. Riboflavin kinase (RBFK_1)
   ATP + Riboflavin C17H20N4O6 → ADP + FMN C17H19N4O9P + H+  (cytosol)
   Genes: YT_bin_42_GM000709

8. FMN adenylyltransferase (FMNAT_1)
   ATP + FMN C17H19N4O9P + H+ → FAD + Diphosphate  (cytosol)
   Genes: YT_bin_42_GM000709

9. Staphyloferrin A Mediated Iron Acquisition (SMIA1)
   Fe2+ + Staphyloferrin A ⇌ Iron bound extracellular staphyloferrin A  (extracellular space)
   Genes: YT_bin_42_GM000631

10. Staphyloferrin B Mediated Iron Acquisition (SMIB1)
   Fe2+ + Staphyloferrin B ⇌ Iron bound extracellular staphyloferrin B  (extracellular space)
   Genes: YT_bin_42_GM000631

11. Superoxide dismutase (SPODM_1)
   2 Superoxide anion + 2 H+ → Hydrogen peroxide + O2  (cytosol)
   Genes: YT_bin_42_GM001522

12. Hydrogen peroxide reductase (thioredoxin) (THIORDXi), EC 1.11.1.15, 1.11.1.16
   Hydrogen peroxide + Reduced thioredoxin → 2 H2O + Oxidized thioredoxin  (cytosol)
   Genes: YT_bin_42_GM000500 or YT_bin_42_GM000858 or YT_bin_42_GM000868 or (YT_bin_42_GM000858 and YT_bin_42_GM000868)

13. Pantothenate synthase (PANTS_1)
   Beta-Alanine + ATP + (R)-Pantoate → (R)-Pantothenate + AMP + Diphosphate  (cytosol)

14. Pantothenate kinase (PNTK_1)
   ATP + (R)-Pantothenate → D-4'-Phosphopantothenate + ADP  (cytosol)

15. Thiazole phosphate synthesis (THZPSN_1)
   ATP + L-Cysteine + 1-deoxy-D-xylulose 5-phosphate + L-Tyrosine → 4-Hydroxy-benzyl alcohol + 4-Methyl-5-(2-phosphoethyl)-thiazole + L-Alanine + AMP + CO2 + H2O + Diphosphate  (cytosol)

16. Glycine-cleavage complex (GCCa_1)
   GcvH N6-(lipoyl)lysine + Glycine + H+ → CO2 + S-Aminomethyldihydrolipoylprotein (gcvH)  (cytosol)
   Genes: YT_bin_42_GM001683 and YT_bin_42_GM001684 and YT_bin_42_GM001685

17. Glycine cleavage complex (GCCb_1)
   S-Aminomethyldihydrolipoylprotein (gcvH) + 5,6,7,8-Tetrahydrofolate → Dihydrolipolprotein (gcvH) + 5,10-Methylenetetrahydrofolate + Ammonium  (cytosol)
   Genes: YT_bin_42_GM001683

18. Glycine-cleavage complex (GCCc_1)
   Dihydrolipolprotein (gcvH) + NAD+ ⇌ GcvH N6-(lipoyl)lysine + H+ + NADH  (cytosol)
   Genes: YT_bin_42_GM001683

19. GcvH-L complex ADP ribosylation (GCVHADPr)
   N-Lipoyl gcvh-L protein + NAD+ → N-Lipoyl ADP-ribose gcvh-L protein + Nicotinamide  (cytosol)

20. GcvH-L complex reverse ADP ribosylation (GCVHRADPr)
   N-Lipoyl ADP-ribose gcvh-L protein + H2O → ADPribose + N-Lipoyl gcvh-L protein + H+  (cytosol)
   Genes: YT_bin_42_GM000530